Fatty acid activation in an organism or community that the file does not name
Subsystem of SRR9206505.asm1 (Gibbons-Lab/2021_microbiome_course_data), a genome-scale metabolic model of an organism or community that the file does not name. It holds 7 reactions and 6 genes.
The model file names no subsystems; reactions are grouped by the subsystem or pathway that their identifiers have in BiGG, VMH, KEGG or MetaCyc, so a group may be only a fragment of its pathway.

reaction | equation | compartment | EC | gene rule | PMID
FACOAL160: Fatty acid  CoA ligase  hexadecanoate | ATP + Coenzyme A + Hexadecanoate (n-C16:0) -> AMP + Palmitoyl-CoA (n-C16:0CoA) + Diphosphate | cytosol | 6.2.1.3 | k141_18_6 or k141_31_177 or k141_58_290 or k141_58_367 or k141_65_171 or k141_9_16 | -
FACOAL161: Fatty acid  CoA ligase  hexadecenoate | ATP + Coenzyme A + Hexadecenoate (n-C16:1) -> AMP + Hexadecenoyl-CoA (n-C16:1CoA) + Diphosphate | cytosol | - | k141_18_6 or k141_31_177 or k141_58_290 or k141_58_367 or k141_65_171 or k141_9_16 | -
FACOAL180: Fatty acid  CoA ligase  octadecanoate | ATP + Coenzyme A + Octadecanoate (n-C18:0) -> AMP + Diphosphate + Stearoyl-CoA (n-C18:0CoA) | cytosol | 6.2.1.3 | k141_18_6 or k141_31_177 or k141_58_290 or k141_58_367 or k141_65_171 or k141_9_16 | -
FACOAL181: Fatty acid  CoA ligase  octadecenoate | ATP + Coenzyme A + Octadecenoate (n-C18:1) -> AMP + Octadecenoyl-CoA (n-C18:1CoA) + Diphosphate | cytosol | - | k141_18_6 or k141_31_177 or k141_58_290 or k141_58_367 or k141_65_171 or k141_9_16 | -
FACOAL1812: Fatty-acid--CoA ligase | ATP + Coenzyme A + Vaccenic acid -> AMP + Diphosphate + Vaccenyl coenzyme A | cytosol | - | k141_31_177 or k141_58_367 or k141_9_16 | -
FACOAL1821: Linoleic acid:CoA ligase (AMP-forming) | ATP + Coenzyme A + Linoleic acid (all cis C18:2) n-6 -> AMP + Linoleic coenzyme A + Diphosphate | cytosol | 6.2.1.3 | k141_18_6 or k141_31_177 or k141_58_290 or k141_58_367 or k141_65_171 or k141_9_16 | -
FACOAL80: Fatty-acid--CoA ligase (octanoate) | ATP + Coenzyme A + Octanoate (n-C8:0) -> AMP + Octanoyl-CoA (n-C8:0CoA) + Diphosphate | cytosol | 6.2.1.3 | k141_18_6 or k141_31_177 or k141_58_290 or k141_58_367 or k141_65_171 or k141_9_16 | -

Genes: k141_18_6, k141_31_177, k141_58_290, k141_58_367, k141_65_171, k141_9_16